Glycine, serine and threonine metabolism in Prevotella sp. P4-51 & PA-67 & P5-64 & P5-108 & CAG:474 (metagenomic species pangenome msp_0136)
Subsystem of Gut microbiome atlas model msp_0136, a genome-scale metabolic model of Prevotella sp. P4-51 & PA-67 & P5-64 & P5-108 & CAG:474 (metagenomic species pangenome msp_0136). It holds 25 reactions.
The model file names no subsystems; reactions are grouped by the subsystem or pathway that their identifiers have in BiGG, VMH, KEGG or MetaCyc, so a group may be only a fragment of its pathway.

1. Succinyl-CoA:glycine C-succinyl-transferase(decarboxylating), EC 2.3.1.29, 2.3.1.37
   CoA + L-2-Amino-acetoacetate => Acetyl-CoA + Glycine  (cytosol)

2. L-Serine:glyoxylate aminotransferase, EC 2.6.1.45
   Glyoxalate + L-Serine <=> Glycine + Hydroxypyruvate  (cytosol)

3. L-Threonine acetaldehyde-lyase, EC 4.1.2.5
   Glycine + Acetaldehyde => L-Threonine  (cytosol)

4. L-threonine ammonia-lyase, EC 4.3.1.19
   L-Threonine => NH3 + 2-Oxobutyrate  (cytosol)

5. L-Cystathionine Lysteine-lyase (deaminating), EC 4.4.1.1
   H2O + Cystathionine <=> NH3 + L-Cysteine + 2-Oxobutyrate  (cytosol)

6. 5,10-Methylenetetrahydrofolate:glycine hydroxymethyltransferase, EC 2.1.2.1
   H2O + Glycine + 5-10-Methylenetetrahydrofolate <=> L-Serine + Tetrahydrofolate  (cytosol)

7. L-serine ammonia-lyase, EC 4.2.1.13, 4.3.1.15, 4.3.1.17, 4.3.1.19
   L-Serine => NH3 + Pyruvate  (cytosol)

8. L-Serine:pyruvate aminotransferase, EC 2.6.1.51
   Pyruvate + L-Serine <=> L-Alanine + Hydroxypyruvate  (cytosol)

9. L-Serine hydro-lyase (adding indoleglycerol-phosphate), EC 4.2.1.20
   L-Serine + Indoleglycerol phosphate => H2O + L-Tryptophan + Glyceraldehyde3-phosphate  (cytosol)

10. CDPdiacylglycerol:L-serine 3-O-phosphatidyltransferase, EC 2.7.8.8
   L-Serine + CDP-diacylglycerol => CMP + H+ + ps_BS  (cytosol)

11. S-aminomethyldihydrolipoylprotein:(6S)-tetrahydrofolate, EC 2.1.2.10
   Tetrahydrofolate + S-Aminomethyldihydrolipoylprotein <=> NH3 + 5-10-Methylenetetrahydrofolate + Dihydrolipolprotein  (cytosol)

12. dihydrolipoylprotein:NAD+ oxidoreductase, EC 1.8.1.4
   NAD + Dihydrolipolprotein <=> NADH + H+ + Lipoylprotein  (cytosol)

13. glycine:lipoylprotein oxidoreductase (decarboxylating and, EC 1.4.4.2
   Glycine + H+ + Lipoylprotein => CO2 + S-Aminomethyldihydrolipoylprotein  (cytosol)

14. ATP:L-aspartate 4-phosphotransferase, EC 2.7.2.4
   ATP + L-Aspartate + H+ <=> ADP + 4-Phospho-L-aspartate  (cytosol)

15. L-Aspartate-4-semialdehyde:NADP+ oxidoreductase (phosphorylating), EC 1.2.1.11
   NADP + Phosphate + L-Aspartate4-semialdehyde <=> NADPH + 4-Phospho-L-aspartate  (cytosol)

16. L-O-Phosphoserine phosphohydrolase, EC 3.1.3.3
   H2O + phosphoserine => Phosphate + L-Serine + H+  (cytosol)

17. L-Threonine:NAD+ oxidoreductase, EC 1.1.1.103
   NADH + H+ + L-2-Amino-acetoacetate => NAD + L-Threonine  (cytosol)

18. O-Phospho-L-homoserine phospho-lyase (adding water), EC 4.2.3.1, 4.2.99.2
   H2O + O-Phospho-L-homoserine => Phosphate + H+ + L-Threonine  (cytosol)

19. L-Homoserine:NAD+ oxidoreductase, EC 1.1.1.3
   NADH + H+ + L-Aspartate4-semialdehyde => NAD + L-Homoserine  (cytosol)

20. L-Homoserine:NADP+ oxidoreductase, EC 1.1.1.3
   NADPH + H+ + L-Aspartate4-semialdehyde => NADP + L-Homoserine  (cytosol)

21. L-Allothreonine acetaldehyde-lyase, EC 4.1.2.5
   L-Allothreonine => Glycine + Acetaldehyde  (cytosol)

22. 3-Phospho-D-glycerate:NAD+ 2-oxidoreductase, EC 1.1.1.95
   NADH + H+ + 3-Phosphonooxypyruvate => NAD + 3-Phosphoglycerate  (cytosol)

23. 3-Phosphoserine:2-oxoglutarate aminotransferase, EC 2.6.1.52
   2-Oxoglutarate + phosphoserine <=> L-Glutamate + 3-Phosphonooxypyruvate  (cytosol)

24. L-2,4-diaminobutyrate:2-oxoglutarate 4-aminotransferase, EC 2.6.1.76
   L-Glutamate + L-Aspartate4-semialdehyde <=> 2-Oxoglutarate + L-2,4-Diaminobutyrate  (cytosol)

25. L-2,4-diaminobutanoate carboxy-lyase, EC 4.1.1.86
   H+ + L-2,4-Diaminobutyrate => CO2 + 1,3-Propanediamine  (cytosol)